Path2Models BMID000000141495: Phenylpropanoid biosynthesis
Organism: Bifidobacterium animalis subsp. lactis (strain BB-12)
1 reaction and 2 genes.
The model assigns no subsystems; reactions are grouped by the KEGG pathway of their KEGG reaction, so a group may be only a fragment of its pathway. Arrows are two-way because the pipeline did not curate directions.

- H2O + cis-beta-D-glucosyl-2-hydroxycinnamate <=> cis-2-coumarate + D-glucopyranose in the intracellular. beta-D-Glucosyl-2-coumarinate glucohydrolase (EC 3.2.1.21), encoded by BIF_01607 or BIF_01664.

Genes: BIF_01607, BIF_01664